Fatty acid degradation in Yarrowia lipolytica
Subsystem of v4.1.2 (Halion1/dFBA-Y.lipo), a genome-scale metabolic model of Yarrowia lipolytica. It holds 81 reactions and 25 genes.

reaction | equation | compartment | EC | gene rule | PMID
y000100: acetyl-CoA C-acyltransferase (palmitoyl-CoA) | 3-oxooctadecanoyl-CoA + CoA → acetyl-CoA + palmitoyl-CoA | peroxisome | 2.3.1.16 | YALI0E18568g | -
y000123: acyl-CoA oxidase (hexadecanoyl-CoA) | oxygen + palmitoyl-CoA → hexadec-2-enoyl-CoA + hydrogen peroxide | peroxisome | 1.3.3.6 | YALI0D24750g | -
y000402: fatty-acid--CoA ligase (hexadecanoate) | ATP + CoA + palmitate ⇌ AMP + palmitoyl-CoA + diphosphate | peroxisome | 6.2.1.3 | YALI0E16016g | -
y000101: acetyl-CoA C-acyltransferase (tetracosanoyl-CoA) | 3-oxohexacosanoyl-CoA + CoA → acetyl-CoA + tetracosanoyl-CoA | peroxisome | 2.3.1.16 | YALI0E18568g | -
y002241: acyl-CoA oxidase (tetracosanoyl-CoA) | oxygen + tetracosanoyl-CoA → hydrogen peroxide + trans-tetracos-2-enoyl-CoA | peroxisome | 1.3.3.6 | YALI0E32835g or YALI0E06567g or YALI0D24750g or YALI0C23859g or YALI0E27654g or YALI0F10857g | 12697341
y000102: acetyl-CoA C-acyltransferase (myristoyl-CoA) | 3-oxopalmitoyl-CoA + CoA → acetyl-CoA + myristoyl-CoA | peroxisome | 2.3.1.16 | YALI0E18568g | -
y000125: acyl-CoA oxidase (tetradecanoyl-CoA) | myristoyl-CoA + oxygen → hydrogen peroxide + trans-tetradec-2-enoyl-CoA | peroxisome | 1.3.3.6 | YALI0D24750g | -
y000412: fatty-acid--CoA ligase (tetradecanoate) | ATP + CoA + myristate ⇌ AMP + myristoyl-CoA + diphosphate | peroxisome | 6.2.1.3 | YALI0E16016g | -
y000103: acetyl-CoA C-acetyltransferase | 2 acetyl-CoA → acetoacetyl-CoA + CoA | cytoplasm | 2.3.1.9 | YALI0B08536g or YALI0E11099g | -
y000104: acetyl-CoA C-acetyltransferase | 2 acetyl-CoA → acetoacetyl-CoA + CoA | mitochondrion | 2.3.1.9 | YALI0B08536g or YALI0E11099g | -
y000105: acetyl-CoA C-acyltransferase (lauroyl-CoA) | 3-oxotetradecanoyl-CoA + CoA → acetyl-CoA + lauroyl-CoA | peroxisome | 2.3.1.16 | YALI0E18568g | -
y000121: acyl-CoA oxidase (dodecanoyl-CoA) | lauroyl-CoA + oxygen → hydrogen peroxide + trans-dodec-2-enoyl-CoA | peroxisome | 1.3.3.6 | YALI0D24750g | -
y000400: fatty-acid--CoA ligase (dodecanoate) | ATP + CoA + laurate ⇌ AMP + lauroyl-CoA + diphosphate | peroxisome | 6.2.1.3 | YALI0E16016g | -
y000106: acetyl-CoA C-acyltransferase (octanoyl-CoA) | 3-oxodecanoyl-CoA + CoA → acetyl-CoA + octanoyl-CoA | peroxisome | 2.3.1.16 | YALI0E18568g | -
y000410: fatty-acid--CoA ligase (octanoate) | ATP + CoA + octanoate ⇌ AMP + octanoyl-CoA + diphosphate | peroxisome | 6.2.1.3 | YALI0E16016g | -
y002238: acyl-CoA oxidase (octanoyl-CoA) | octanoyl-CoA + oxygen → hydrogen peroxide + trans-oct-2-enoyl-CoA | peroxisome | 1.3.3.6 | YALI0D24750g or YALI0D27654g or YALI0C23859g | 12697341
y000107: acetyl-CoA C-acyltransferase (decanoyl-CoA) | 3-oxolauroyl-CoA + CoA → acetyl-CoA + decanoyl-CoA | peroxisome | 2.3.1.16 | YALI0E18568g | -
y000120: acyl-CoA oxidase (decanoyl-CoA) | decanoyl-CoA + oxygen → hydrogen peroxide + trans-dec-2-enoyl-CoA | peroxisome | 1.3.3.6 | YALI0D24750g | -
y000399: fatty-acid--CoA ligase (decanoate) | ATP + CoA + decanoate ⇌ AMP + decanoyl-CoA + diphosphate | peroxisome | 6.2.1.3 | YALI0E16016g | -
y000122: acyl-CoA oxidase (hexacosanoyl-CoA) | hexacosanoyl-CoA + oxygen → hydrogen peroxide + trans-hexacos-2-enoyl-CoA | peroxisome | 1.3.3.6 | YALI0D24750g | -
y000165: mitochondrial alcohol dehydrogenase | acetaldehyde + H+ + NADH → ethanol + NAD | mitochondrion | 1.1.1.1 | YALI0A15147g or YALI0A16379g or YALI0D25630g or YALI0E07766g or YALI0E17787g | 12499363
y000166: aldehyde dehydrogenase (2-methylbutanol, NAD) | 2-methylbutanal + H+ + NADH → 2-methylbutanol + NAD | cytoplasm | 1.1.1.-, 1.1.1.1, 1.1.1.284 | YALI0A15147g or YALI0A16379g or YALI0D25630g or YALI0E07766g or YALI0E17787g or YALI0F09603g | 12702265
y000167: aldehyde dehydrogenase (2-methylbutanol, NAD) | 2-methylbutanal + H+ + NADH → 2-methylbutanol + NAD | mitochondrion | 1.1.1.1 | YALI0A15147g or YALI0A16379g or YALI0D25630g or YALI0E07766g or YALI0E17787g | 12499363
y000169: aldehyde dehydrogenase (2-phenylethanol, NAD) | H+ + NADH + phenylacetaldehyde → 2-phenylethanol + NAD | cytoplasm | 1.1.1.-, 1.1.1.1, 1.1.1.284 | YALI0A15147g or YALI0A16379g or YALI0D25630g or YALI0E07766g or YALI0E17787g or YALI0F09603g | 12702265
y000170: aldehyde dehydrogenase (2-phenylethanol, NAD) | H+ + NADH + phenylacetaldehyde → 2-phenylethanol + NAD | mitochondrion | 1.1.1.1 | YALI0A15147g or YALI0A16379g or YALI0D25630g or YALI0E07766g or YALI0E17787g | 12499363
y000174: aldehyde dehydrogenase (acetylaldehyde, NAD) | acetaldehyde + H2O + NAD → acetate + 2 H+ + NADH | mitochondrion | 1.2.1.5 | YALI0C03025g or YALI0D07942g or YALI0E00264g or YALI0F04444g | 15256563
y000175: aldehyde dehydrogenase (acetylaldehyde, NADP) | acetaldehyde + H2O + NADP(+) → acetate + 2 H+ + NADPH | mitochondrion | 1.2.1.5 | YALI0C03025g or YALI0D07942g or YALI0E00264g or YALI0F04444g | 15256563
y000176: aldehyde dehydrogenase (indole-3-acetaldehyde, NAD) | H2O + indol-3-ylacetaldehyde + NAD → 2 H+ + indole-3-acetate + NADH | mitochondrion | 1.2.1.5 | YALI0C03025g or YALI0D07942g or YALI0E00264g or YALI0F04444g | -
y000177: aldehyde dehydrogenase (indole-3-acetaldehyde, NADP) | H2O + indol-3-ylacetaldehyde + NADP(+) → 2 H+ + indole-3-acetate + NADPH | cytoplasm | 1.2.1.4 | YALI0C03025g or YALI0D07942g or YALI0E00264g or YALI0F04444g | -
y000178: aldehyde dehydrogenase (indole-3-acetaldehyde, NADP) | H2O + indol-3-ylacetaldehyde + NADP(+) → 2 H+ + indole-3-acetate + NADPH | mitochondrion | 1.2.1.5 | YALI0C03025g or YALI0D07942g or YALI0E00264g or YALI0F04444g | 9675847
y000179: aldehyde dehydrogenase (isoamyl alcohol, NAD) | 3-methylbutanal + H+ + NADH → isoamylol + NAD | cytoplasm | 1.1.1.-, 1.1.1.1, 1.1.1.284 | YALI0A15147g or YALI0A16379g or YALI0D25630g or YALI0E07766g or YALI0E17787g or YALI0F09603g | 12702265
y000180: aldehyde dehydrogenase (isoamyl alcohol, NAD) | 3-methylbutanal + H+ + NADH → isoamylol + NAD | mitochondrion | 1.1.1.1 | YALI0A15147g or YALI0A16379g or YALI0D25630g or YALI0E07766g or YALI0E17787g | 12499363
y000182: aldehyde dehydrogenase (isobutyl alcohol, NAD) | H+ + isobutyraldehyde + NADH → isobutanol + NAD | cytoplasm | 1.1.1.-, 1.1.1.1, 1.1.1.284 | YALI0A15147g or YALI0A16379g or YALI0D25630g or YALI0E07766g or YALI0E17787g or YALI0F09603g | 12702265
y000183: aldehyde dehydrogenase (isobutyl alcohol, NAD) | H+ + isobutyraldehyde + NADH → isobutanol + NAD | mitochondrion | 1.1.1.1 | YALI0A15147g or YALI0A16379g or YALI0D25630g or YALI0E07766g or YALI0E17787g | 12499363
y000186: aldehyde dehydrogenase (tryptophol, NAD) | H+ + indol-3-ylacetaldehyde + NADH → NAD + tryptophol | cytoplasm | 1.1.1.-, 1.1.1.1, 1.1.1.284 | YALI0A15147g or YALI0A16379g or YALI0D25630g or YALI0E07766g or YALI0E17787g or YALI0F09603g | 12702265
y000187: aldehyde dehydrogenase (tryptophol, NAD) | H+ + indol-3-ylacetaldehyde + NADH → NAD + tryptophol | mitochondrion | 1.1.1.1 | YALI0A15147g or YALI0A16379g or YALI0D25630g or YALI0E07766g or YALI0E17787g | 12499363
y000201: Aminobutyraldehyde dehydrogenase | 4-aminobutanal + H2O + NAD → gamma-aminobutyrate + 2 H+ + NADH | mitochondrion | 1.2.1.5 | YALI0C03025g or YALI0D07942g or YALI0E00264g or YALI0F04444g | -
y000443: formaldehyde dehydrogenase | formaldehyde + glutathione + NAD → H+ + NADH + S-formylglutathione | cytoplasm | 1.1.1.-, 1.1.1.1, 1.1.1.284 | YALI0F09603g | -
y002194: fatty-acid--CoA ligase (dodecanoate), ER membrane | CoA + ATP + laurate ⇌ lauroyl-CoA + AMP + diphosphate | endoplasmic reticulum membrane | 6.2.1.3 | YALI0D17864g | 22345606
y002195: fatty-acid--CoA ligase (tetradecanoate), ER membrane | CoA + ATP + myristate ⇌ myristoyl-CoA + AMP + diphosphate | endoplasmic reticulum membrane | 6.2.1.3 | YALI0D17864g | 22345606
y002196: fatty-acid--CoA ligase (hexadecanoate), ER membrane | CoA + ATP + palmitate ⇌ palmitoyl-CoA + AMP + diphosphate | endoplasmic reticulum membrane | 6.2.1.3 | YALI0D17864g | 22345606
y002197: fatty-acid--CoA ligase (hexadecenoate), ER membrane | CoA + ATP + palmitoleate ⇌ palmitoleoyl-CoA + AMP + diphosphate | endoplasmic reticulum membrane | 6.2.1.3 | YALI0D17864g | 22345606
y002198: fatty-acid--CoA ligase (octadecanoate), ER membrane | CoA + ATP + stearate ⇌ stearoyl-CoA + AMP + diphosphate | endoplasmic reticulum membrane | 6.2.1.3 | YALI0D17864g | 22345606
y002199: fatty-acid--CoA ligase (octadecenoate), ER membrane | CoA + ATP + oleate ⇌ oleoyl-CoA + AMP + diphosphate | endoplasmic reticulum membrane | 6.2.1.3 | YALI0D17864g | 22345606
y002200: fatty-acid--CoA ligase (dodecanoate), lipid particle | CoA + ATP + laurate ⇌ diphosphate + AMP + lauroyl-CoA | lipid particle | 6.2.1.3 | YALI0D17864g | 22345606
y002201: fatty-acid--CoA ligase (tetradecanoate), lipid particle | CoA + ATP + myristate ⇌ diphosphate + AMP + myristoyl-CoA | lipid particle | 6.2.1.3 | YALI0D17864g | 22345606
y002202: fatty-acid--CoA ligase (hexadecanoate), lipid particle | CoA + ATP + palmitate ⇌ diphosphate + AMP + palmitoyl-CoA | lipid particle | 6.2.1.3 | YALI0D17864g | 22345606
y002203: fatty-acid--CoA ligase (hexadecenoate), lipid particle | CoA + ATP + palmitoleate ⇌ diphosphate + AMP + palmitoleoyl-CoA | lipid particle | 6.2.1.3 | YALI0D17864g | 22345606
y002204: fatty-acid--CoA ligase (octadecanoate), lipid particle | CoA + ATP + stearate ⇌ diphosphate + AMP + stearoyl-CoA | lipid particle | 6.2.1.3 | YALI0D17864g | 22345606
y002205: fatty-acid--CoA ligase (octadecenoate), lipid particle | CoA + ATP + oleate ⇌ diphosphate + AMP + oleoyl-CoA | lipid particle | 6.2.1.3 | YALI0D17864g | 22345606
y002209: fatty-acid--CoA ligase (arachidate), cell envelope | ATP + CoA + arachidate ⇌ AMP + diphosphate + icosanoyl-CoA | cell envelope | 6.2.1.3 | YALI0D17864g | 22345606
y002210: fatty-acid--CoA ligase (behenate), cell envelope | ATP + CoA + behenate ⇌ AMP + diphosphate + docosanoyl-CoA | cell envelope | 6.2.1.3 | YALI0D17864g | 22345606
y002211: fatty-acid--CoA ligase (lignoceric acid), cell envelope | ATP + CoA + lignoceric acid ⇌ AMP + diphosphate + tetracosanoyl-CoA | cell envelope | 6.2.1.3 | YALI0D17864g | 22345606
y002212: fatty-acid--CoA ligase (cerotic acid), cell envelope | ATP + CoA + cerotic acid ⇌ AMP + diphosphate + hexacosanoyl-CoA | cell envelope | 6.2.1.3 | YALI0D17864g | 22345606
y002242: acyl-CoA oxidase (palmitoleoyl-CoA) | oxygen + palmitoleoyl-CoA → hydrogen peroxide + trans-2,cis-9-hexadecadienoyl-CoA | peroxisome | 1.3.3.6 | YALI0E32835g or YALI0E06567g or YALI0D24750g or YALI0C23859g or YALI0E27654g or YALI0F10857g | 12697341
y002245: acyl-CoA oxidase (oleoyl-CoA) | oleoyl-CoA + oxygen → hydrogen peroxide + trans-2,cis-9-octadecadienoyl-CoA | peroxisome | 1.3.3.6 | YALI0E32835g or YALI0E06567g or YALI0D24750g or YALI0C23859g or YALI0E27654g or YALI0F10857g | 12697341
y002283: acetyl-CoA C-acyltransferase (acetyl-CoA) | CoA + acetoacetyl-CoA → 2 acetyl-CoA | peroxisome | 2.3.1.16 | YALI0E18568g | 12697341
y002284: acetyl-CoA C-acyltransferase (butanoyl-CoA) | CoA + 3-oxohexanoyl-CoA → acetyl-CoA + butanoyl-CoA | peroxisome | 2.3.1.16 | YALI0E18568g | 12697341
y002236: acyl-CoA oxidase (butanoyl-CoA) | oxygen + butanoyl-CoA → hydrogen peroxide + trans-but-2-enoyl-CoA | peroxisome | 1.3.3.6 | YALI0D24750g or YALI0D27654g or YALI0C23859g | 12697341
y002285: acetyl-CoA C-acyltransferase (hexanoyl-CoA) | CoA + 3-oxooctanoyl-CoA → acetyl-CoA + hexanoyl-CoA | peroxisome | 2.3.1.16 | YALI0E18568g | 12697341
y002237: acyl-CoA oxidase (hexanoyl-CoA) | oxygen + hexanoyl-CoA → hydrogen peroxide + trans-hex-2-enoyl-CoA | peroxisome | 1.3.3.6 | YALI0D24750g or YALI0D27654g or YALI0C23859g | 12697341
y002286: acetyl-CoA C-acyltransferase (stearoyl-CoA) | CoA + 3-oxoicosanoyl-CoA → acetyl-CoA + stearoyl-CoA | peroxisome | 2.3.1.16 | YALI0E18568g | 12697341
y000124: acyl-CoA oxidase (octadecanoyl-CoA) | oxygen + stearoyl-CoA → hydrogen peroxide + trans-octadec-2-enoyl-CoA | peroxisome | 1.3.3.6 | YALI0D24750g | -
y002287: acetyl-CoA C-acyltransferase (icosanoyl-CoA) | CoA + 3-oxodocosanoyl-CoA → acetyl-CoA + icosanoyl-CoA | peroxisome | 2.3.1.16 | YALI0E18568g | 12697341
y002239: acyl-CoA oxidase (icosanoyl-CoA) | oxygen + icosanoyl-CoA → hydrogen peroxide + trans-icos-2-enoyl-CoA | peroxisome | 1.3.3.6 | YALI0E32835g or YALI0E06567g or YALI0D24750g or YALI0C23859g or YALI0E27654g or YALI0F10857g | 12697341
y002288: acetyl-CoA C-acyltransferase (docosanoyl-CoA) | CoA + 3-oxotetracosanoyl-CoA → acetyl-CoA + docosanoyl-CoA | peroxisome | 2.3.1.16 | YALI0E18568g | 12697341
y002240: acyl-CoA oxidase (docosanoyl-CoA) | oxygen + docosanoyl-CoA → hydrogen peroxide + trans-docos-2-enoyl-CoA | peroxisome | 1.3.3.6 | YALI0E32835g or YALI0E06567g or YALI0D24750g or YALI0C23859g or YALI0E27654g or YALI0F10857g | 12697341
y002289: acetyl-CoA C-acyltransferase (cis-tetradec-7-enoyl-CoA) | CoA + 3-oxo-cis-hexadec-9-enoyl-CoA → acetyl-CoA + cis-tetradec-7-enoyl-CoA | peroxisome | 2.3.1.16 | YALI0E18568g | 12697341
y002243: acyl-CoA oxidase (cis-tetradec-7-enoyl-CoA) | oxygen + cis-tetradec-7-enoyl-CoA → hydrogen peroxide + trans-2,cis-7-tetradecadienoyl-CoA | peroxisome | 1.3.3.6 | YALI0E32835g or YALI0E06567g or YALI0D24750g or YALI0C23859g or YALI0E27654g or YALI0F10857g | 12697341
y002290: acetyl-CoA C-acyltransferase (cis-dodec-5-enoyl-CoA) | CoA + 3-oxo-cis-tetradec-7-enoyl-CoA → acetyl-CoA + cis-dodec-5-enoyl-CoA | peroxisome | 2.3.1.16 | YALI0E18568g | 12697341
y002244: acyl-CoA oxidase (cis-dodec-5-enoyl-CoA) | oxygen + cis-dodec-5-enoyl-CoA → hydrogen peroxide + trans-2,cis-5-dodecadienoyl-CoA | peroxisome | 1.3.3.6 | YALI0E32835g or YALI0E06567g or YALI0D24750g or YALI0C23859g or YALI0E27654g or YALI0F10857g | 12697341
y002291: acetyl-CoA C-acyltransferase (cis-dec-3-enoyl-CoA) | CoA + 3-oxo-cis-dodec-5-enoyl-CoA → acetyl-CoA + cis-dec-3-enoyl-CoA | peroxisome | 2.3.1.16 | YALI0E18568g | 12697341
y002292: acetyl-CoA C-acyltransferase (cis-hexadec-7-enoyl-CoA) | CoA + 3-oxo-cis-octadec-9-enoyl-CoA → acetyl-CoA + cis-hexadec-7-enoyl-CoA | peroxisome | 2.3.1.16 | YALI0E18568g | 12697341
y002246: acyl-CoA oxidase (cis-hexadec-7-enoyl-CoA) | oxygen + cis-hexadec-7-enoyl-CoA → hydrogen peroxide + trans-2,cis-7-hexadecadienoyl-CoA | peroxisome | 1.3.3.6 | YALI0E32835g or YALI0E06567g or YALI0D24750g or YALI0C23859g or YALI0E27654g or YALI0F10857g | 12697341
y002293: acetyl-CoA C-acyltransferase (cis-tetradec-5-enoyl-CoA) | CoA + 3-oxo-cis-hexadec-7-enoyl-CoA → acetyl-CoA + cis-tetradec-5-enoyl-CoA | peroxisome | 2.3.1.16 | YALI0E18568g | 12697341
y002247: acyl-CoA oxidase (cis-tetradec-5-enoyl-CoA) | oxygen + cis-tetradec-5-enoyl-CoA → hydrogen peroxide + trans-2,cis-5-tetradecadienoyl-CoA | peroxisome | 1.3.3.6 | YALI0E32835g or YALI0E06567g or YALI0D24750g or YALI0C23859g or YALI0E27654g or YALI0F10857g | 12697341
y002294: acetyl-CoA C-acyltransferase (cis-dodec-3-enoyl-CoA) | CoA + 3-oxo-cis-tetradec-5-enoyl-CoA → acetyl-CoA + cis-dodec-3-enoyl-CoA | peroxisome | 2.3.1.16 | YALI0E18568g | 12697341
y300052: glutaryl-CoA dehydrogenase | FAD + glutaryl-CoA → CO2 + FADH2 + crotonoyl-CoA | mitochondrion | - | YALI0E33517g and YALI0E16929g and YALI0D20768g | -
y000163: alcohol dehydrogenase (ethanol to acetaldehyde) | ethanol + NAD → acetaldehyde + H+ + NADH | cytoplasm | 1.1.1.1 | YALI0A15147g or YALI0A16379g or YALI0D25630g or YALI0E07766g or YALI0E17787g | 12702265
y000173: aldehyde dehydrogenase (acetaldehyde, NADP) | acetaldehyde + H2O + NADP(+) → acetate + 2 H+ + NADPH | cytoplasm | 1.2.1.4 | YALI0C03025g or YALI0D07942g or YALI0E00264g or YALI0F04444g | 15256563
y002115: alcohol dehydrogenase, (acetaldehyde to ethanol) | acetaldehyde + H+ + NADH → ethanol + NAD | cytoplasm | 1.1.1.1 | YALI0A15147g or YALI0A16379g or YALI0D25630g or YALI0E07766g or YALI0E17787g | 12499363